Starch and sucrose metabolism in Mus musculus
Subsystem of Mus musculus (SchroederLabWSU/ecMMU1868-TPS), a genome-scale metabolic model of Mus musculus. It holds 187 reactions and 28 genes.

reaction | equation | compartment | EC | gene rule | PMID
Alpha-amylase, extracellular (strch1 -> strch2) | 8 H2O [extracellular] + 0.0754322 prot_P10852 [cytoplasm] + Starch, Structure 1 (1,6-{7[1,4-Glc], 4[1,4-Glc]}) [extracellular] -> 8 D-Glucose [extracellular] + Starch, Structure 2 (1,6-{2[1,4-Glc], [1,4-Glc]}) [extracellular] | several | - | Slc3a2 | -
Alpha-Amylase (reversible) | D-Glucose [extracellular] + Maltotriose [extracellular] + 19.6564 prot_P00688 [cytoplasm] -> H2O [extracellular] + Maltotetraose [extracellular] | several | - | Amy2a5 | -
Alpha-Amylase | H2O [extracellular] + Maltotetraose [extracellular] + 0.136083 prot_P00688 [cytoplasm] -> D-Glucose [extracellular] + Maltotriose [extracellular] | several | - | Amy2a5 | -
Alpha-Amylase (reversible) | D-Glucose + Maltotriose -> H2O + Maltotetraose | extracellular | - | Amy2a2 | -
Alpha-Amylase | H2O + Maltotetraose -> D-Glucose + Maltotriose | extracellular | - | Amy2a2 | -
Alpha-Amylase (reversible) | D-Glucose + Maltotriose -> H2O + Maltotetraose | extracellular | - | Amy2a4 | -
Alpha-Amylase | H2O + Maltotetraose -> D-Glucose + Maltotriose | extracellular | - | Amy2a4 | -
Alpha-Amylase (reversible) | D-Glucose + Maltotriose -> H2O + Maltotetraose | extracellular | - | Amy2a3 | -
Alpha-Amylase | H2O + Maltotetraose -> D-Glucose + Maltotriose | extracellular | - | Amy2a3 | -
Alpha-Amylase (reversible) | D-Glucose [extracellular] + Maltotriose [extracellular] + 311.148 prot_A0A077S9Z4 [cytoplasm] -> H2O [extracellular] + Maltotetraose [extracellular] | several | - | Lyzl1 | -
Alpha-Amylase | H2O [extracellular] + Maltotetraose [extracellular] + 311.148 prot_A0A077S9Z4 [cytoplasm] -> D-Glucose [extracellular] + Maltotriose [extracellular] | several | - | Lyzl1 | -
Alpha-Amylase (reversible) | D-Glucose [extracellular] + Maltotriose [extracellular] + 19.7682 prot_P00687 [cytoplasm] -> H2O [extracellular] + Maltotetraose [extracellular] | several | - | Amy1 | -
Alpha-Amylase | H2O [extracellular] + Maltotetraose [extracellular] + 0.136857 prot_P00687 [cytoplasm] -> D-Glucose [extracellular] + Maltotriose [extracellular] | several | - | Amy1 | -
Alpha-Amylase (reversible) | D-Glucose + Maltotetraose -> H2O + Maltopentaose | extracellular | 3.2.1.20, 3.2.1.74 | Amy2a4 | -
Alpha-Amylase | H2O + Maltopentaose -> D-Glucose + Maltotetraose | extracellular | 3.2.1.20, 3.2.1.74 | Amy2a4 | -
Alpha-Amylase (reversible) | D-Glucose + Maltotetraose -> H2O + Maltopentaose | extracellular | 3.2.1.20, 3.2.1.74 | Amy2a3 | -
Alpha-Amylase | H2O + Maltopentaose -> D-Glucose + Maltotetraose | extracellular | 3.2.1.20, 3.2.1.74 | Amy2a3 | -
Alpha-Amylase (reversible) | D-Glucose + Maltotetraose -> H2O + Maltopentaose | extracellular | 3.2.1.20, 3.2.1.74 | Amy2a2 | -
Alpha-Amylase | H2O + Maltopentaose -> D-Glucose + Maltotetraose | extracellular | 3.2.1.20, 3.2.1.74 | Amy2a2 | -
Alpha-Amylase (reversible) | D-Glucose [extracellular] + Maltotetraose [extracellular] + 0.136083 prot_P00688 [cytoplasm] -> H2O [extracellular] + Maltopentaose [extracellular] | several | 3.2.1.20, 3.2.1.74 | Amy2a5 | -
Alpha-Amylase | H2O [extracellular] + Maltopentaose [extracellular] + 0.0211163 prot_P00688 [cytoplasm] -> D-Glucose [extracellular] + Maltotetraose [extracellular] | several | 3.2.1.20, 3.2.1.74 | Amy2a5 | -
Alpha-Amylase (reversible) | D-Glucose [extracellular] + Maltotetraose [extracellular] + 0.136857 prot_P00687 [cytoplasm] -> H2O [extracellular] + Maltopentaose [extracellular] | several | 3.2.1.20, 3.2.1.74 | Amy1 | -
Alpha-Amylase | H2O [extracellular] + Maltopentaose [extracellular] + 0.0212364 prot_P00687 [cytoplasm] -> D-Glucose [extracellular] + Maltotetraose [extracellular] | several | 3.2.1.20, 3.2.1.74 | Amy1 | -
Alpha-Amylase (reversible) | D-Glucose [extracellular] + Maltotetraose [extracellular] + 311.148 prot_A0A077S9Z4 [cytoplasm] -> H2O [extracellular] + Maltopentaose [extracellular] | several | 3.2.1.20, 3.2.1.74 | Lyzl1 | -
Alpha-Amylase | H2O [extracellular] + Maltopentaose [extracellular] + 311.148 prot_A0A077S9Z4 [cytoplasm] -> D-Glucose [extracellular] + Maltotetraose [extracellular] | several | 3.2.1.20, 3.2.1.74 | Lyzl1 | -
Alpha-Amylase (reversible) | D-Glucose + Maltopentaose -> H2O + Maltohexaose | extracellular | 3.2.1.20 | Amy2a4 | -
Alpha-Amylase | H2O + Maltohexaose -> D-Glucose + Maltopentaose | extracellular | 3.2.1.20 | Amy2a4 | -
Alpha-Amylase (reversible) | D-Glucose + Maltopentaose -> H2O + Maltohexaose | extracellular | 3.2.1.20 | Amy2a3 | -
Alpha-Amylase | H2O + Maltohexaose -> D-Glucose + Maltopentaose | extracellular | 3.2.1.20 | Amy2a3 | -
Alpha-Amylase (reversible) | D-Glucose + Maltopentaose -> H2O + Maltohexaose | extracellular | 3.2.1.20 | Amy2a2 | -
Alpha-Amylase | H2O + Maltohexaose -> D-Glucose + Maltopentaose | extracellular | 3.2.1.20 | Amy2a2 | -
Alpha-Amylase (reversible) | D-Glucose [extracellular] + Maltopentaose [extracellular] + 0.0211163 prot_P00688 [cytoplasm] -> H2O [extracellular] + Maltohexaose [extracellular] | several | 3.2.1.20 | Amy2a5 | -
Alpha-Amylase | H2O [extracellular] + Maltohexaose [extracellular] + 0.0274511 prot_P00688 [cytoplasm] -> D-Glucose [extracellular] + Maltopentaose [extracellular] | several | 3.2.1.20 | Amy2a5 | -
Alpha-Amylase (reversible) | D-Glucose [extracellular] + Maltopentaose [extracellular] + 0.0212364 prot_P00687 [cytoplasm] -> H2O [extracellular] + Maltohexaose [extracellular] | several | 3.2.1.20 | Amy1 | -
Alpha-Amylase | H2O [extracellular] + Maltohexaose [extracellular] + 0.0276073 prot_P00687 [cytoplasm] -> D-Glucose [extracellular] + Maltopentaose [extracellular] | several | 3.2.1.20 | Amy1 | -
Alpha-Amylase (reversible) | D-Glucose [extracellular] + Maltopentaose [extracellular] + 311.148 prot_A0A077S9Z4 [cytoplasm] -> H2O [extracellular] + Maltohexaose [extracellular] | several | 3.2.1.20 | Lyzl1 | -
Alpha-Amylase | H2O [extracellular] + Maltohexaose [extracellular] + 311.148 prot_A0A077S9Z4 [cytoplasm] -> D-Glucose [extracellular] + Maltopentaose [extracellular] | several | 3.2.1.20 | Lyzl1 | -
Alpha-Amylase (reversible) | D-Glucose + Maltohexaose -> H2O + Maltoheptaose | extracellular | 3.2.1.20 | Amy2a4 | -
Alpha-Amylase | H2O + Maltoheptaose -> D-Glucose + Maltohexaose | extracellular | 3.2.1.20 | Amy2a4 | -
Alpha-Amylase (reversible) | D-Glucose + Maltohexaose -> H2O + Maltoheptaose | extracellular | 3.2.1.20 | Amy2a3 | -
Alpha-Amylase | H2O + Maltoheptaose -> D-Glucose + Maltohexaose | extracellular | 3.2.1.20 | Amy2a3 | -
Alpha-Amylase (reversible) | D-Glucose + Maltohexaose -> H2O + Maltoheptaose | extracellular | 3.2.1.20 | Amy2a2 | -
Alpha-Amylase | H2O + Maltoheptaose -> D-Glucose + Maltohexaose | extracellular | 3.2.1.20 | Amy2a2 | -
Alpha-Amylase (reversible) | D-Glucose [extracellular] + Maltohexaose [extracellular] + 0.0274511 prot_P00688 [cytoplasm] -> H2O [extracellular] + Maltoheptaose [extracellular] | several | 3.2.1.20 | Amy2a5 | -
Alpha-Amylase | H2O [extracellular] + Maltoheptaose [extracellular] + 0.0234487 prot_P00688 [cytoplasm] -> D-Glucose [extracellular] + Maltohexaose [extracellular] | several | 3.2.1.20 | Amy2a5 | -
Alpha-Amylase (reversible) | D-Glucose [extracellular] + Maltohexaose [extracellular] + 0.0276073 prot_P00687 [cytoplasm] -> H2O [extracellular] + Maltoheptaose [extracellular] | several | 3.2.1.20 | Amy1 | -
Alpha-Amylase | H2O [extracellular] + Maltoheptaose [extracellular] + 0.0235821 prot_P00687 [cytoplasm] -> D-Glucose [extracellular] + Maltohexaose [extracellular] | several | 3.2.1.20 | Amy1 | -
Alpha-Amylase (reversible) | D-Glucose [extracellular] + Maltohexaose [extracellular] + 311.148 prot_A0A077S9Z4 [cytoplasm] -> H2O [extracellular] + Maltoheptaose [extracellular] | several | 3.2.1.20 | Lyzl1 | -
Alpha-Amylase | H2O [extracellular] + Maltoheptaose [extracellular] + 311.148 prot_A0A077S9Z4 [cytoplasm] -> D-Glucose [extracellular] + Maltohexaose [extracellular] | several | 3.2.1.20 | Lyzl1 | -
Alpha-Amylase (reversible) | Maltononaose + D-Glucose -> Maltodecaose + H2O | extracellular | - | Amy2a4 | -
Alpha-Amylase | Maltodecaose + H2O -> Maltononaose + D-Glucose | extracellular | - | Amy2a4 | -
Alpha-Amylase | Maltononaose [extracellular] + 2 H2O [extracellular] + 311.148 prot_A0A077S9Z4 [cytoplasm] -> Maltoheptaose [extracellular] + 2 D-Glucose [extracellular] | several | - | Lyzl1 | -
Alpha-Amylase | Maltoheptaose [extracellular] + H2O [extracellular] + 311.148 prot_A0A077S9Z4 [cytoplasm] -> Maltohexaose [extracellular] + D-Glucose [extracellular] | several | - | Lyzl1 | -
Alpha-Amylase | Maltohexaose [extracellular] + H2O [extracellular] + 311.148 prot_A0A077S9Z4 [cytoplasm] -> Maltopentaose [extracellular] + D-Glucose [extracellular] | several | - | Lyzl1 | -
Alpha-Amylase | Maltopentaose [extracellular] + H2O [extracellular] + 311.148 prot_A0A077S9Z4 [cytoplasm] -> Maltotetraose [extracellular] + D-Glucose [extracellular] | several | - | Lyzl1 | -
Alpha-Amylase | Maltotetraose [extracellular] + H2O [extracellular] + 311.148 prot_A0A077S9Z4 [cytoplasm] -> D-Glucose [extracellular] + Maltotriose [extracellular] | several | - | Lyzl1 | -
Alpha-Amylase (reversible) | Maltononaose + D-Glucose -> Maltodecaose + H2O | extracellular | - | Amy2a3 | -
Alpha-Amylase | Maltodecaose + H2O -> Maltononaose + D-Glucose | extracellular | - | Amy2a3 | -
Alpha-Amylase | Maltononaose + 2 H2O -> Maltoheptaose + 2 D-Glucose | extracellular | - | Amy2a4 | -
Alpha-Amylase | Maltoheptaose + H2O -> Maltohexaose + D-Glucose | extracellular | - | Amy2a4 | -
Alpha-Amylase | Maltohexaose + H2O -> Maltopentaose + D-Glucose | extracellular | - | Amy2a4 | -
Alpha-Amylase | Maltopentaose + H2O -> Maltotetraose + D-Glucose | extracellular | - | Amy2a4 | -
Alpha-Amylase | Maltotetraose + H2O -> D-Glucose + Maltotriose | extracellular | - | Amy2a4 | -
Alpha-Amylase (reversible) | Maltononaose + D-Glucose -> Maltodecaose + H2O | extracellular | - | Amy2a2 | -
Alpha-Amylase | Maltodecaose + H2O -> Maltononaose + D-Glucose | extracellular | - | Amy2a2 | -
Alpha-Amylase | Maltononaose + 2 H2O -> Maltoheptaose + 2 D-Glucose | extracellular | - | Amy2a3 | -
Alpha-Amylase | Maltoheptaose + H2O -> Maltohexaose + D-Glucose | extracellular | - | Amy2a3 | -
Alpha-Amylase | Maltohexaose + H2O -> Maltopentaose + D-Glucose | extracellular | - | Amy2a3 | -
Alpha-Amylase | Maltopentaose + H2O -> Maltotetraose + D-Glucose | extracellular | - | Amy2a3 | -
Alpha-Amylase | Maltotetraose + H2O -> D-Glucose + Maltotriose | extracellular | - | Amy2a3 | -
Alpha-Amylase (reversible) | Maltononaose [extracellular] + D-Glucose [extracellular] + 0.0741146 prot_P00688 [cytoplasm] -> Maltodecaose [extracellular] + H2O [extracellular] | several | - | Amy2a5 | -
Alpha-Amylase | Maltodecaose [extracellular] + H2O [extracellular] + 0.0741146 prot_P00688 [cytoplasm] -> Maltononaose [extracellular] + D-Glucose [extracellular] | several | - | Amy2a5 | -
Alpha-Amylase | Maltononaose + 2 H2O -> Maltoheptaose + 2 D-Glucose | extracellular | - | Amy2a2 | -
Alpha-Amylase | Maltoheptaose + H2O -> Maltohexaose + D-Glucose | extracellular | - | Amy2a2 | -
Alpha-Amylase | Maltohexaose + H2O -> Maltopentaose + D-Glucose | extracellular | - | Amy2a2 | -
Alpha-Amylase | Maltopentaose + H2O -> Maltotetraose + D-Glucose | extracellular | - | Amy2a2 | -
Alpha-Amylase | Maltotetraose + H2O -> D-Glucose + Maltotriose | extracellular | - | Amy2a2 | -
Alpha-Amylase (reversible) | Maltononaose [extracellular] + D-Glucose [extracellular] + 0.0745362 prot_P00687 [cytoplasm] -> Maltodecaose [extracellular] + H2O [extracellular] | several | - | Amy1 | -
Alpha-Amylase | Maltodecaose [extracellular] + H2O [extracellular] + 0.0745362 prot_P00687 [cytoplasm] -> Maltononaose [extracellular] + D-Glucose [extracellular] | several | - | Amy1 | -
Alpha-Amylase | Maltononaose [extracellular] + 2 H2O [extracellular] + 0.0741146 prot_P00688 [cytoplasm] -> Maltoheptaose [extracellular] + 2 D-Glucose [extracellular] | several | - | Amy2a5 | -
Alpha-Amylase | Maltoheptaose [extracellular] + H2O [extracellular] + 0.0234487 prot_P00688 [cytoplasm] -> Maltohexaose [extracellular] + D-Glucose [extracellular] | several | - | Amy2a5 | -
Alpha-Amylase | Maltohexaose [extracellular] + H2O [extracellular] + 0.0274511 prot_P00688 [cytoplasm] -> Maltopentaose [extracellular] + D-Glucose [extracellular] | several | - | Amy2a5 | -
Alpha-Amylase | Maltopentaose [extracellular] + H2O [extracellular] + 0.0211163 prot_P00688 [cytoplasm] -> Maltotetraose [extracellular] + D-Glucose [extracellular] | several | - | Amy2a5 | -
Alpha-Amylase | Maltotetraose [extracellular] + H2O [extracellular] + 0.136083 prot_P00688 [cytoplasm] -> D-Glucose [extracellular] + Maltotriose [extracellular] | several | - | Amy2a5 | -
Alpha-Amylase (reversible) | Maltononaose [extracellular] + D-Glucose [extracellular] + 311.148 prot_A0A077S9Z4 [cytoplasm] -> Maltodecaose [extracellular] + H2O [extracellular] | several | - | Lyzl1 | -
Alpha-Amylase | Maltodecaose [extracellular] + H2O [extracellular] + 311.148 prot_A0A077S9Z4 [cytoplasm] -> Maltononaose [extracellular] + D-Glucose [extracellular] | several | - | Lyzl1 | -
Alpha-Amylase | Maltononaose [extracellular] + 2 H2O [extracellular] + 0.0745362 prot_P00687 [cytoplasm] -> Maltoheptaose [extracellular] + 2 D-Glucose [extracellular] | several | - | Amy1 | -
Alpha-Amylase | Maltoheptaose [extracellular] + H2O [extracellular] + 0.0235821 prot_P00687 [cytoplasm] -> Maltohexaose [extracellular] + D-Glucose [extracellular] | several | - | Amy1 | -
Alpha-Amylase | Maltohexaose [extracellular] + H2O [extracellular] + 0.0276073 prot_P00687 [cytoplasm] -> Maltopentaose [extracellular] + D-Glucose [extracellular] | several | - | Amy1 | -
Alpha-Amylase | Maltopentaose [extracellular] + H2O [extracellular] + 0.0212364 prot_P00687 [cytoplasm] -> Maltotetraose [extracellular] + D-Glucose [extracellular] | several | - | Amy1 | -
Alpha-Amylase | Maltotetraose [extracellular] + H2O [extracellular] + 0.136857 prot_P00687 [cytoplasm] -> D-Glucose [extracellular] + Maltotriose [extracellular] | several | - | Amy1 | -
Maltodextrin glucosidase (maltotriose), extracellular | H2O [extracellular] + Maltotriose [extracellular] + 0.0267746 prot_Q6XK23 [cytoplasm] -> D-Glucose [extracellular] + Maltose [extracellular] | several | 3.2.1.20 | Mgam | -
Alpha-glucosidase, extracellular | H2O [extracellular] + Maltose [extracellular] + 0.0661279 prot_Q6XK23 [cytoplasm] -> 2 D-Glucose [extracellular] | several | 3.2.1.20 | Mgam | -
Oligo-1,6-glucosidase (strch2 ->strch3), extracellular | H2O [extracellular] + 1.64508 prot_P31240 [cytoplasm] + Starch, Structure 2 (1,6-{2[1,4-Glc], [1,4-Glc]}) [extracellular] -> D-Glucose [extracellular] + Maltose [extracellular] | several | - | Sis | -
Alpha-amylase, extracellular (strch1 -> strch2) | 8 H2O [extracellular] + 0.0741146 prot_P00688 [cytoplasm] + Starch, Structure 1 (1,6-{7[1,4-Glc], 4[1,4-Glc]}) [extracellular] -> 8 D-Glucose [extracellular] + Starch, Structure 2 (1,6-{2[1,4-Glc], [1,4-Glc]}) [extracellular] | several | - | Amy2a5 | -
Alpha-amylase, extracellular (strch1 -> strch2) | 8 H2O + Starch, Structure 1 (1,6-{7[1,4-Glc], 4[1,4-Glc]}) -> 8 D-Glucose + Starch, Structure 2 (1,6-{2[1,4-Glc], [1,4-Glc]}) | extracellular | - | Amy2a2 | -
Alpha-amylase, extracellular (strch1 -> strch2) | 8 H2O + Starch, Structure 1 (1,6-{7[1,4-Glc], 4[1,4-Glc]}) -> 8 D-Glucose + Starch, Structure 2 (1,6-{2[1,4-Glc], [1,4-Glc]}) | extracellular | - | Amy2a4 | -
Alpha-amylase, extracellular (strch1 -> strch2) | 8 H2O + Starch, Structure 1 (1,6-{7[1,4-Glc], 4[1,4-Glc]}) -> 8 D-Glucose + Starch, Structure 2 (1,6-{2[1,4-Glc], [1,4-Glc]}) | extracellular | - | Amy2a3 | -
Alpha-amylase, extracellular (strch1 -> strch2) | 8 H2O [extracellular] + 0.0745362 prot_P00687 [cytoplasm] + Starch, Structure 1 (1,6-{7[1,4-Glc], 4[1,4-Glc]}) [extracellular] -> 8 D-Glucose [extracellular] + Starch, Structure 2 (1,6-{2[1,4-Glc], [1,4-Glc]}) [extracellular] | several | - | Amy1 | -
Alpha-amylase, extracellular (strch1 -> strch2) | 8 H2O [extracellular] + 0.00378862 prot_F7AUJ6 [cytoplasm] + 0.10134 prot_O55093 [cytoplasm] + Starch, Structure 1 (1,6-{7[1,4-Glc], 4[1,4-Glc]}) [extracellular] -> 8 D-Glucose [extracellular] + Starch, Structure 2 (1,6-{2[1,4-Glc], [1,4-Glc]}) [extracellular] | several | - | Slc3a1 and Slc7a9 | -
Alpha-amylase, extracellular (glygn2 -> glygn4) | Glycogen, Structure 2 (Glycogenin-1,6-{7[1,4-Glc], 4[1,4-Glc]}) [extracellular] + 8 H2O [extracellular] + 0.0754322 prot_P10852 [cytoplasm] -> 8 D-Glucose [extracellular] + Glycogen, Structure 4 (Glycogenin-1,6-{2[1,4-Glc], [1,4-Glc]}) [extracellular] | several | - | Slc3a2 | -
Oligo-1,6-glucosidase (glygn4 -> glygn5), extracellular | Glycogen, Structure 4 (Glycogenin-1,6-{2[1,4-Glc], [1,4-Glc]}) [extracellular] + H2O [extracellular] + 1.64508 prot_P31240 [cytoplasm] -> D-Glucose [extracellular] + Glycogen, Structure 5 (Glycogenin-2[1,4-Glc]) [extracellular] | several | - | Sis | -
Glucoamylase, extracellular (glygn5 -> malt) | Glycogen, Structure 5 (Glycogenin-2[1,4-Glc]) [extracellular] + H2O [extracellular] + 0.0116604 prot_Q6XK23 [cytoplasm] -> Tyr-194 Of Apo-Glycogenin Protein (Primer For Glycogen Synthesis) [extracellular] + Maltose [extracellular] | several | - | Mgam | -
Alpha-amylase, extracellular (glygn2 -> glygn4) | Glycogen, Structure 2 (Glycogenin-1,6-{7[1,4-Glc], 4[1,4-Glc]}) [extracellular] + 8 H2O [extracellular] + 0.0741146 prot_P00688 [cytoplasm] -> 8 D-Glucose [extracellular] + Glycogen, Structure 4 (Glycogenin-1,6-{2[1,4-Glc], [1,4-Glc]}) [extracellular] | several | - | Amy2a5 | -
Alpha-amylase, extracellular (glygn2 -> glygn4) | Glycogen, Structure 2 (Glycogenin-1,6-{7[1,4-Glc], 4[1,4-Glc]}) + 8 H2O -> 8 D-Glucose + Glycogen, Structure 4 (Glycogenin-1,6-{2[1,4-Glc], [1,4-Glc]}) | extracellular | - | Amy2a2 | -
Alpha-amylase, extracellular (glygn2 -> glygn4) | Glycogen, Structure 2 (Glycogenin-1,6-{7[1,4-Glc], 4[1,4-Glc]}) + 8 H2O -> 8 D-Glucose + Glycogen, Structure 4 (Glycogenin-1,6-{2[1,4-Glc], [1,4-Glc]}) | extracellular | - | Amy2a4 | -
Alpha-amylase, extracellular (glygn2 -> glygn4) | Glycogen, Structure 2 (Glycogenin-1,6-{7[1,4-Glc], 4[1,4-Glc]}) + 8 H2O -> 8 D-Glucose + Glycogen, Structure 4 (Glycogenin-1,6-{2[1,4-Glc], [1,4-Glc]}) | extracellular | - | Amy2a3 | -
Alpha-amylase, extracellular (glygn2 -> glygn4) | Glycogen, Structure 2 (Glycogenin-1,6-{7[1,4-Glc], 4[1,4-Glc]}) [extracellular] + 8 H2O [extracellular] + 0.0745362 prot_P00687 [cytoplasm] -> 8 D-Glucose [extracellular] + Glycogen, Structure 4 (Glycogenin-1,6-{2[1,4-Glc], [1,4-Glc]}) [extracellular] | several | - | Amy1 | -
Alpha-amylase, extracellular (glygn2 -> glygn4) | Glycogen, Structure 2 (Glycogenin-1,6-{7[1,4-Glc], 4[1,4-Glc]}) [extracellular] + 8 H2O [extracellular] + 0.00378862 prot_F7AUJ6 [cytoplasm] + 0.10134 prot_O55093 [cytoplasm] -> 8 D-Glucose [extracellular] + Glycogen, Structure 4 (Glycogenin-1,6-{2[1,4-Glc], [1,4-Glc]}) [extracellular] | several | - | Slc3a1 and Slc7a9 | -
Maltodextrin glucosidase (maltotriose), lysosome | H2O [lysosome] + Maltotriose [lysosome] + 4.09137 prot_A2AFL3 [cytoplasm] -> D-Glucose [lysosome] + Maltose [lysosome] | several | 3.2.1.20 | Gaa | -
Alpha-glucosidase, lysosomal | H2O [lysosome] + Maltose [lysosome] + 3.0311 prot_A2AFL3 [cytoplasm] -> 2 D-Glucose [lysosome] | several | 3.2.1.20 | Gaa | -
Alpha,alpha-trehalase | H2O + 0.650245 prot_E9QA85 + Trehalose -> 2 D-Glucose | cytoplasm | 3.2.1.28 | Pgghg | -
Alpha,alpha-trehalase | H2O + 0.00724068 prot_D6RI51 + Trehalose -> 2 D-Glucose | cytoplasm | 3.2.1.28 | Treh | -
Alpha,alpha-trehalase | H2O [extracellular] + 0.00724068 prot_D6RI51 [cytoplasm] + Trehalose [extracellular] -> 2 D-Glucose [extracellular] | several | 3.2.1.28 | Treh | -
UDPglucose 6-dehydrogenase | H2O + 2 NAD+ + 0.128206 prot_Q3TI06 + Uridine-5'-Diphosphate-Glucose -> 3 H+ + 2 NADH + Uridine-5'-Diphosphate-Glucuronate | cytoplasm | 1.1.1.22 | Ugdh | -
UDP-glucose glucophosphohydrolase | H2O + 2106.31 prot_A0A0R4J1Q7 + Uridine-5'-Diphosphate-Glucose -> D-Glucose 1-Phosphate + 2 H+ + Uridine-5'-Monophosphate | cytoplasm | 3.6.1.45, 3.6.1.8, 3.6.1.9 | Enpp1 | -
3-Phospho-D-Glyceroyl-Phosphate:Alpha-D-Glucose-1-Phosphate 6-Phosphotransferase | 3-Phospho-D-Glyceroyl Phosphate + D-Glucose 1-Phosphate + 13.8218 prot_Q8CAA7 -> 3-Phospho-D-Glycerate + D-Glucose 1,6-Bisphosphate | cytoplasm | - | Pgm2l1 | -
UDP-glucose glucophosphohydrolase | H2O + 0.0135363 prot_A0A1W2P6R0 + Uridine-5'-Diphosphate-Glucose -> D-Glucose 1-Phosphate + 2 H+ + Uridine-5'-Monophosphate | cytoplasm | 3.6.1.45, 3.6.1.8, 3.6.1.9 | Enpp3 | -
UDP-glucose glucophosphohydrolase | H2O + 31.253 prot_G3UXY9 + Uridine-5'-Diphosphate-Glucose -> D-Glucose 1-Phosphate + 2 H+ + Uridine-5'-Monophosphate | cytoplasm | 3.6.1.45, 3.6.1.8, 3.6.1.9 | Enpp2 | -
UDPglucose pyrophosphohydrolase Pyrimidine metabolism / Starch and sucrose metabolism EC:3.6.1.45 | H2O [extracellular] + 0.0135363 prot_A0A1W2P6R0 [cytoplasm] + Uridine-5'-Diphosphate-Glucose [extracellular] -> D-Glucose 1-Phosphate [extracellular] + 2 H+ [extracellular] + Uridine-5'-Monophosphate [extracellular] | several | 3.6.1.45, 3.6.1.8, 3.6.1.9 | Enpp3 | -
UDPglucose pyrophosphohydrolase Pyrimidine metabolism / Starch and sucrose metabolism EC:3.6.1.45 | H2O [extracellular] + 2106.31 prot_A0A0R4J1Q7 [cytoplasm] + Uridine-5'-Diphosphate-Glucose [extracellular] -> D-Glucose 1-Phosphate [extracellular] + 2 H+ [extracellular] + Uridine-5'-Monophosphate [extracellular] | several | 3.6.1.45, 3.6.1.8, 3.6.1.9 | Enpp1 | -
Glycogenin self-glucosylation | Tyr-194 Of Apo-Glycogenin Protein (Primer For Glycogen Synthesis) + 636.4 prot_K3W4S6 + 1227.55 prot_Q8VCB3 + 8 Uridine-5'-Diphosphate-Glucose -> Primed Glycogenin (Glycogenin-8[1,4-Glc]) + 8 H+ + 8 Uridine Diphosphate | cytoplasm | - | Gyg1 and Gys2 | -
Glycogen synthase (ggn -> glygn1) | Primed Glycogenin (Glycogenin-8[1,4-Glc]) + 306.755 prot_A0A1B0GR90 + 636.4 prot_K3W4S6 + 3 Uridine-5'-Diphosphate-Glucose -> Glycogen, Structure 1 (Glycogenin-11[1,4-Glc]) + 3 H+ + 3 Uridine Diphosphate | cytoplasm | - | Gyg1 and Gys1 | -
1,4-alpha-glucan branching enzyme (glygn1 -> glygn2) | Glycogen, Structure 1 (Glycogenin-11[1,4-Glc]) + 0.0210139 prot_G3UW30 -> Glycogen, Structure 2 (Glycogenin-1,6-{7[1,4-Glc], 4[1,4-Glc]}) | cytoplasm | - | Gbe1 | -
Glycogen phosphorylase (glygn2 -> dxtrn) | Glycogen, Structure 2 (Glycogenin-1,6-{7[1,4-Glc], 4[1,4-Glc]}) + 3 Orthophosphate + 0.0860951 prot_Q3TFQ8 -> Phosphorylase-Limit Dextrin (Glycogenin-1,6{4[1,4-Glc], 4[1,4-Glc]}) + 3 D-Glucose 1-Phosphate | cytoplasm | - | Pygb | -
Glycogen debranching enzyme | Phosphorylase-Limit Dextrin (Glycogenin-1,6{4[1,4-Glc], 4[1,4-Glc]}) + H2O + 0.407876 prot_E0CX86 -> D-Glucose + Glycogen, Structure 3 (Glycogenin-7[1,4-Glc]) | cytoplasm | - | Agl | -
Glycogen phosphorylase (amyls -> glc-D) | Glycogen, Structure 3 (Glycogenin-7[1,4-Glc]) + 7 H2O + 0.0860951 prot_Q3TFQ8 -> Tyr-194 Of Apo-Glycogenin Protein (Primer For Glycogen Synthesis) + 7 D-Glucose | cytoplasm | - | Pygb | -
Glycogenin self-glucosylation | Tyr-194 Of Apo-Glycogenin Protein (Primer For Glycogen Synthesis) + 636.4 prot_K3W4S6 + 1227.55 prot_Q8VCB3 + 8 Uridine-5'-Diphosphate-Glucose -> Primed Glycogenin (Glycogenin-8[1,4-Glc]) + 8 H+ + 8 Uridine Diphosphate | cytoplasm | - | Gys2 and Gyg1 | -
Glycogen synthase (ggn -> glygn1) | Primed Glycogenin (Glycogenin-8[1,4-Glc]) + 636.4 prot_K3W4S6 + 1227.55 prot_Q8VCB3 + 3 Uridine-5'-Diphosphate-Glucose -> Glycogen, Structure 1 (Glycogenin-11[1,4-Glc]) + 3 H+ + 3 Uridine Diphosphate | cytoplasm | - | Gys2 and Gyg1 | -
Glycogen synthase (ggn -> glygn1) | Primed Glycogenin (Glycogenin-8[1,4-Glc]) + 306.755 prot_A0A1B0GR90 + 636.4 prot_K3W4S6 + 3 Uridine-5'-Diphosphate-Glucose -> Glycogen, Structure 1 (Glycogenin-11[1,4-Glc]) + 3 H+ + 3 Uridine Diphosphate | cytoplasm | - | Gys1 and Gyg1 | -
Glycogen synthase (ggn -> glygn1) | Primed Glycogenin (Glycogenin-8[1,4-Glc]) + 636.4 prot_K3W4S6 + 1227.55 prot_Q8VCB3 + 3 Uridine-5'-Diphosphate-Glucose -> Glycogen, Structure 1 (Glycogenin-11[1,4-Glc]) + 3 H+ + 3 Uridine Diphosphate | cytoplasm | - | Gyg1 and Gys2 | -
Glycogenin self-glucosylation | Tyr-194 Of Apo-Glycogenin Protein (Primer For Glycogen Synthesis) + 306.755 prot_A0A1B0GR90 + 636.4 prot_K3W4S6 + 8 Uridine-5'-Diphosphate-Glucose -> Primed Glycogenin (Glycogenin-8[1,4-Glc]) + 8 H+ + 8 Uridine Diphosphate | cytoplasm | - | Gys1 and Gyg1 | -
Glycogenin self-glucosylation | Tyr-194 Of Apo-Glycogenin Protein (Primer For Glycogen Synthesis) + 306.755 prot_A0A1B0GR90 + 636.4 prot_K3W4S6 + 8 Uridine-5'-Diphosphate-Glucose -> Primed Glycogenin (Glycogenin-8[1,4-Glc]) + 8 H+ + 8 Uridine Diphosphate | cytoplasm | - | Gyg1 and Gys1 | -
Glycogen phosphorylase (amyls -> glc-D) | Glycogen, Structure 3 (Glycogenin-7[1,4-Glc]) + 7 H2O + 0.0867673 prot_Q3TJQ7 -> Tyr-194 Of Apo-Glycogenin Protein (Primer For Glycogen Synthesis) + 7 D-Glucose | cytoplasm | - | Pygl | -
Glycogen phosphorylase (amyls -> glc-D) | Glycogen, Structure 3 (Glycogenin-7[1,4-Glc]) + 7 H2O + 0.0779122 prot_E9PUM3 -> Tyr-194 Of Apo-Glycogenin Protein (Primer For Glycogen Synthesis) + 7 D-Glucose | cytoplasm | - | Pygm | -
Glycogen phosphorylase (glygn2 -> dxtrn) | Glycogen, Structure 2 (Glycogenin-1,6-{7[1,4-Glc], 4[1,4-Glc]}) + 3 Orthophosphate + 0.0779122 prot_E9PUM3 -> Phosphorylase-Limit Dextrin (Glycogenin-1,6{4[1,4-Glc], 4[1,4-Glc]}) + 3 D-Glucose 1-Phosphate | cytoplasm | - | Pygm | -
Glycogen phosphorylase (glygn2 -> dxtrn) | Glycogen, Structure 2 (Glycogenin-1,6-{7[1,4-Glc], 4[1,4-Glc]}) + 3 Orthophosphate + 0.0867673 prot_Q3TJQ7 -> Phosphorylase-Limit Dextrin (Glycogenin-1,6{4[1,4-Glc], 4[1,4-Glc]}) + 3 D-Glucose 1-Phosphate | cytoplasm | - | Pygl | -
Alpha-Amylase | Maltononaose + 2 H2O + 311.148 prot_A0A077S9Z4 -> Maltoheptaose + 2 D-Fructose | cytoplasm | - | Lyzl1 | -
Alpha-Amylase | Maltoheptaose + H2O + 311.148 prot_A0A077S9Z4 -> Maltohexaose + D-Fructose | cytoplasm | - | Lyzl1 | -
Alpha-Amylase | Maltohexaose + H2O + 311.148 prot_A0A077S9Z4 -> Maltopentaose + D-Fructose | cytoplasm | - | Lyzl1 | -
Alpha-Amylase | Maltopentaose + H2O + 311.148 prot_A0A077S9Z4 -> Maltotetraose + D-Fructose | cytoplasm | - | Lyzl1 | -
Alpha-Amylase | Maltotetraose + H2O + 311.148 prot_A0A077S9Z4 -> D-Fructose + Maltotriose | cytoplasm | - | Lyzl1 | -
Alpha-Amylase (reversible) | D-Fructose + Maltotriose + 0.915963 prot_standard -> H2O + Maltotetraose | cytoplasm | - | - | -
Alpha-Amylase | H2O + Maltotetraose + 0.915963 prot_standard -> D-Fructose + Maltotriose | cytoplasm | - | - | -
Alpha-Amylase (reversible) | Maltononaose + D-Fructose + 0.915963 prot_standard -> Maltodecaose + H2O | cytoplasm | - | - | -
Alpha-Amylase | Maltodecaose + H2O + 0.915963 prot_standard -> Maltononaose + D-Fructose | cytoplasm | - | - | -
Alpha-Amylase | Maltononaose + 2 H2O -> Maltoheptaose + 2 D-Fructose | cytoplasm | - | Amy2a4 | -
Alpha-Amylase | Maltoheptaose + H2O -> Maltohexaose + D-Fructose | cytoplasm | - | Amy2a4 | -
Alpha-Amylase | Maltohexaose + H2O -> Maltopentaose + D-Fructose | cytoplasm | - | Amy2a4 | -
Alpha-Amylase | Maltopentaose + H2O -> Maltotetraose + D-Fructose | cytoplasm | - | Amy2a4 | -
Alpha-Amylase | Maltotetraose + H2O -> D-Fructose + Maltotriose | cytoplasm | - | Amy2a4 | -
Alpha-Amylase | H2O + Maltotriose + 311.148 prot_A0A077S9Z4 -> D-Fructose + Maltose | cytoplasm | - | Lyzl1 | -
Alpha-Amylase | H2O + Maltose + 311.148 prot_A0A077S9Z4 -> 2 D-Fructose | cytoplasm | - | Lyzl1 | -
Alpha-Amylase | H2O + Maltose -> 2 D-Fructose | cytoplasm | - | Amy2a4 | -
Alpha-Amylase | H2O + Maltose -> 2 D-Fructose | cytoplasm | - | Amy2a3 | -
Alpha-Amylase | H2O + Maltose -> 2 D-Fructose | cytoplasm | - | Amy2a2 | -
Alpha-Amylase | H2O + Maltose + 69.2246 prot_P00688 -> 2 D-Fructose | cytoplasm | - | Amy2a5 | -
Alpha-Amylase | H2O + Maltose + 69.6184 prot_P00687 -> 2 D-Fructose | cytoplasm | - | Amy1 | -
Alpha glucosidase | H2O + Maltose + 0.0661279 prot_Q6XK23 -> 2 D-Glucose | cytoplasm | 3.2.1.20 | Mgam | -
Alpha glucosidase | H2O + Maltose + 3.0311 prot_A2AFL3 -> 2 D-Glucose | cytoplasm | 3.2.1.20 | Gaa | -
Alpha glucosidase | H2O + Maltose + 3.08927 prot_Q762C4 -> 2 D-Glucose | cytoplasm | 3.2.1.20 | Ganc | -
Alpha-Amylase | H2O + Maltotriose -> D-Fructose + Maltose | cytoplasm | - | Amy2a4 | -
Alpha-Amylase | H2O + Maltotriose -> D-Fructose + Maltose | cytoplasm | - | Amy2a3 | -
Alpha-Amylase | H2O + Maltotriose -> D-Fructose + Maltose | cytoplasm | - | Amy2a2 | -
Alpha-Amylase | H2O + Maltotriose + 19.6564 prot_P00688 -> D-Fructose + Maltose | cytoplasm | - | Amy2a5 | -
Alpha-Amylase | H2O + Maltotriose + 19.7682 prot_P00687 -> D-Fructose + Maltose | cytoplasm | - | Amy1 | -
Maltodextrin glucosidase (maltotriose) | H2O + Maltotriose + 2.91719 prot_Q762C4 -> D-Glucose + Maltose | cytoplasm | 3.2.1.20 | Ganc | -
Alpha-Amylase | Maltotetraose + H2O -> D-Fructose + Maltotriose | cytoplasm | - | Amy2a3 | -
Alpha-Amylase | Maltotetraose + H2O -> D-Fructose + Maltotriose | cytoplasm | - | Amy2a2 | -
Alpha-Amylase | Maltotetraose + H2O + 0.136083 prot_P00688 -> D-Fructose + Maltotriose | cytoplasm | - | Amy2a5 | -
Alpha-Amylase | Maltotetraose + H2O + 0.136857 prot_P00687 -> D-Fructose + Maltotriose | cytoplasm | - | Amy1 | -
Alpha-Amylase | Maltopentaose + H2O -> Maltotetraose + D-Fructose | cytoplasm | - | Amy2a3 | -
Alpha-Amylase | Maltopentaose + H2O -> Maltotetraose + D-Fructose | cytoplasm | - | Amy2a2 | -
Alpha-Amylase | Maltopentaose + H2O + 0.0211163 prot_P00688 -> Maltotetraose + D-Fructose | cytoplasm | - | Amy2a5 | -
Alpha-Amylase | Maltopentaose + H2O + 0.0212364 prot_P00687 -> Maltotetraose + D-Fructose | cytoplasm | - | Amy1 | -
Alpha-Amylase | Maltohexaose + H2O -> Maltopentaose + D-Fructose | cytoplasm | - | Amy2a3 | -
Alpha-Amylase | Maltohexaose + H2O -> Maltopentaose + D-Fructose | cytoplasm | - | Amy2a2 | -
Alpha-Amylase | Maltohexaose + H2O + 0.0274511 prot_P00688 -> Maltopentaose + D-Fructose | cytoplasm | - | Amy2a5 | -
Alpha-Amylase | Maltohexaose + H2O + 0.0276073 prot_P00687 -> Maltopentaose + D-Fructose | cytoplasm | - | Amy1 | -
Alpha-Amylase | Maltoheptaose + H2O -> Maltohexaose + D-Fructose | cytoplasm | - | Amy2a3 | -
Alpha-Amylase | Maltoheptaose + H2O -> Maltohexaose + D-Fructose | cytoplasm | - | Amy2a2 | -
Alpha-Amylase | Maltoheptaose + H2O + 0.0234487 prot_P00688 -> Maltohexaose + D-Fructose | cytoplasm | - | Amy2a5 | -
Alpha-Amylase | Maltoheptaose + H2O + 0.0235821 prot_P00687 -> Maltohexaose + D-Fructose | cytoplasm | - | Amy1 | -
Alpha-Amylase | Maltononaose + 2 H2O -> Maltoheptaose + 2 D-Fructose | cytoplasm | - | Amy2a3 | -
Alpha-Amylase | Maltononaose + 2 H2O -> Maltoheptaose + 2 D-Fructose | cytoplasm | - | Amy2a2 | -
Alpha-Amylase | Maltononaose + 2 H2O + 0.0741146 prot_P00688 -> Maltoheptaose + 2 D-Fructose | cytoplasm | - | Amy2a5 | -
Alpha-Amylase | Maltononaose + 2 H2O + 0.0745362 prot_P00687 -> Maltoheptaose + 2 D-Fructose | cytoplasm | - | Amy1 | -

Genes: Slc3a2, Amy2a5, Amy2a2, Amy2a4, Amy2a3, Amy1, Slc3a1, Slc7a9, Mgam, Gyg1, Gys2, Gys1, Gbe1, Agl, Pygb, Pygm, Pygl, Lyzl1, Pgm2l1, Gaa, Ganc, Sis, Pgghg, Treh, Ugdh, Enpp1, Enpp3, Enpp2